Glycolysis / Gluconeogenesis in an organism or community that the file does not name
Subsystem of JB_bin_30_pep (JianfengLiu1/Biohydrogen_GEMs_iMeta), a genome-scale metabolic model of an organism or community that the file does not name. It holds 19 reactions and 22 genes.
The model file names no subsystems; reactions are grouped by the subsystem or pathway that their identifiers have in BiGG, VMH, KEGG or MetaCyc, so a group may be only a fragment of its pathway.

reaction | equation | compartment | EC | gene rule | PMID
Enolase | D-Glycerate 2-phosphate ⇌ H2O + Phosphoenolpyruvate | cytosol | 4.2.1.11 | JB_bin_30_GM001625 | -
Pyruvate kinase | ADP + H+ + Phosphoenolpyruvate → ATP + Pyruvate | cytosol | 2.7.1.40 | JB_bin_30_GM000578 or JB_bin_30_GM001592 | -
Pyruvate dehydrogenase | Coenzyme A + Nicotinamide adenine dinucleotide + Pyruvate → Acetyl-CoA + CO2 + Nicotinamide adenine dinucleotide - reduced | cytosol | 1.2.1.51, 1.2.4.1, 1.8.1.4, 2.3.1.12 | JB_bin_30_GM001342 or (JB_bin_30_GM001342 and JB_bin_30_GM001343) | -
Pyruvate-ferredoxin oxidoreductase | Coenzyme A + 2 Oxidized ferredoxin + Pyruvate → Acetyl-CoA + CO2 + 2 Reduced ferredoxin + H+ | cytosol | 1.2.7.1, 1.2.7.11 | JB_bin_30_GM000893 and JB_bin_30_GM001071 | -
Glucose 6 phosphate isomerase | Beta D glucose 6 phosphate ⇌ D-Fructose 6-phosphate | cytosol | 5.3.1.9 | JB_bin_30_GM001172 | -
Phosphofructokinase | ATP + D-Fructose 6-phosphate → ADP + D-Fructose 1,6-bisphosphate + H+ | cytosol | 2.7.1.11 | JB_bin_30_GM000427 or JB_bin_30_GM001061 or JB_bin_30_GM001190 | -
Fructose-bisphosphate aldolase | D-Fructose 1,6-bisphosphate ⇌ Dihydroxyacetone phosphate + Glyceraldehyde 3-phosphate | cytosol | 4.1.2.13 | JB_bin_30_GM000040 | -
Triose-phosphate isomerase | Dihydroxyacetone phosphate ⇌ Glyceraldehyde 3-phosphate | cytosol | 5.3.1.1 | JB_bin_30_GM000767 or JB_bin_30_GM001717 | -
Glyceraldehyde-3-phosphate dehydrogenase | Glyceraldehyde 3-phosphate + Nicotinamide adenine dinucleotide + Phosphate ⇌ 3-Phospho-D-glyceroyl phosphate + H+ + Nicotinamide adenine dinucleotide - reduced | cytosol | 1.2.1.12, 1.2.1.59 | JB_bin_30_GM001480 | -
Phosphoglycerate kinase | 3-Phospho-D-glycerate + ATP ⇌ 3-Phospho-D-glyceroyl phosphate + ADP | cytosol | 2.7.2.3 | JB_bin_30_GM000767 | -
Glucose-6-phosphate isomerase | D-Glucose 6-phosphate ⇌ D-Fructose 6-phosphate | cytosol | 5.3.1.9 | JB_bin_30_GM001172 | -
Glucose-6-phosphateisomerase,glycosome | Alpha-D-glucose 6 phosphate ⇌ D-Fructose 6-phosphate | cytosol | - | JB_bin_30_GM001172 | -
Aldose 1-epimerase (glucose) | D-Glucose (glc__bD_c) ⇌ D-Glucose (glc__D_c) | cytosol | - | JB_bin_30_GM000865 | -
Hexokinase (D-glucose:ATP) | ATP + D-Glucose → ADP + D-Glucose 6-phosphate + H+ | cytosol | 2.7.1.1, 2.7.1.2 | JB_bin_30_GM000720 | -
Glucose-6-phosphate phosphatase | D-Glucose 6-phosphate + H2O → D-Glucose + Phosphate | cytosol | 3.1.3.58, 3.1.3.9 | JB_bin_30_GM000380 | -
Glycine-cleavage complex | Dihydrolipolprotein H2S2X + Nicotinamide adenine dinucleotide → H+ + Lipoylprotein S2X + Nicotinamide adenine dinucleotide - reduced | cytosol | 1.8.1.4 | JB_bin_30_GM000650 | -
Phosphoglycerate mutase | D-Glycerate 2-phosphate ⇌ 3-Phospho-D-glycerate | cytosol | 5.4.2.1, 5.4.2.11, 5.4.2.12 | JB_bin_30_GM000753 or JB_bin_30_GM001510 | -
1,4-alpha-glucan branching enzyme (glycogen -> bglycogen) | Glycogen C6H10O5 → Branching glycogen | cytosol | 2.4.1.18 | JB_bin_30_GM000881 | -
Glycogen debranching enzyme (bglycogen -> glycogen) | Branching glycogen → Glycogen C6H10O5 | cytosol | 2.4.1.18 | - | -